AGORA2 Salmonella enterica subsp enterica serovar Mbandaka str 2009K 0807: Urea cycle
Organism: Salmonella enterica subsp enterica serovar Mbandaka str 2009K 0807
9 reactions and 20 genes.

reaction | equation | compartment | EC | gene rule | PMID
ACGS: N-acetylglutamate synthase | Acetyl-CoA + L-glutamate -> N-acetyl-L-glutamate(2-) + CoA + H+ | cytosol | 2.3.1.1 | 1235459.3.783_1.peg | -
ACODAr: Acetylornithine deacetylase, reversible | N(2)-acetyl-L-ornithine + H2O <-> Acetate + Ornithine | cytosol | 3.5.1.14, 3.5.1.16 | 1235459.3.337_10.peg or 1235459.3.4466.peg or 1235459.3.996_14.peg | -
GLYAMDTRc: Glycine Amidinotransferase, Cytosolic | L-arginine + Glycine <-> guanidinoacetic acid + Ornithine | cytosol | 2.1.4.1 | WP_001072436.1 or WP_000130175.1 or SEEM1958_RS20380 or SEEM1958_RS23295 or SEEM1958_RS07240 | -
OCBT: ornithine carbamoyltransferase | Carbamoyl phosphate + Ornithine <-> L-citrulline + H+ + phosphate | cytosol | 2.1.3.3 | 1235459.3.1048_21.peg or 1235459.3.1054_21.peg | -
CITRHi: L Citrulline N5 carbamoyldihydrolase | L-citrulline + H2O + 2 H+ -> CO2 + Ammonium + Ornithine | cytosol | - | WP_023218017.1 | -
ORNDC: Ornithine Decarboxylase | H+ + Ornithine -> CO2 + Putrescine | cytosol | 4.1.1.17 | (WP_001292402.1 or SEEM1958_RS16660) or (WP_000056587.1 or WP_023218364.1 or SEEM1958_RS04755 or SEEM1958_RS07885) | -
SPMS: Spermidine Synthase | S-Adenosylmethioninamine + Putrescine -> 5-Methylthioadenosine + H+ + Spermidine | cytosol | 2.5.1.16 | SEEM1958_RS19540 | -
AGPR: N-acetyl-g-glutamyl-phosphate reductase | 2-acetamido-5-oxopentanoate + NADP+ + phosphate <-> N-acetyl-L-gamma-glutamyl phosphate(3-) + H+ + NADPH | cytosol | 1.2.1.38 | 1235459.3.3332.peg | -
G5SADs: L-Glutamate 5-Semialdehyde Dehydratase (Spontaneous) | L-Glutamate 5-semialdehyde -> 1-Pyrroline-5-carboxylate + H2O + H+ | cytosol | - | - | -